SRR9205783.asm1 (Gibbons-Lab/2021_microbiome_course_data): Alanine and Aspartate Metabolism
Organism: an organism or community that the file does not name
9 reactions and 15 genes.
The model file names no subsystems; reactions are grouped by the subsystem or pathway that their identifiers have in BiGG, VMH, KEGG or MetaCyc, so a group may be only a fragment of its pathway.

reaction | equation | compartment | EC | gene rule | PMID
Alanine racemase | L-Alanine <=> D-Alanine | cytosol | 5.1.1.1 | k141_77_40 or k141_86_26 | -
L-alanine transaminase | 2-Oxoglutarate + L-Alanine <=> L-Glutamate + Pyruvate | cytosol | 2.6.1.2 | k141_122_49 or k141_1_7 or k141_46_23 | -
Aspartate transaminase | 2-Oxoglutarate + L-Aspartate <=> L-Glutamate + Oxaloacetate | cytosol | 2.6.1.1 | k141_109_12 or k141_114_73 or k141_122_49 or k141_1_7 or k141_32_6 or k141_46_23 | -
L-asparaginase | L-Asparagine + H2O => L-Aspartate + Ammonium | periplasm | 3.5.1.1, 3.5.1.38, 3.5.5.4 | k141_64_14 or k141_9_41 | -
L-asparaginase | L-Asparagine + H2O => L-Aspartate + Ammonium | cytosol | 3.5.1.1, 3.5.1.38, 3.5.5.4 | k141_121_81 or k141_64_14 or k141_9_41 | -
Asparagine synthase (glutamine-hydrolysing) | L-Aspartate + ATP + L-Glutamine + H2O => AMP + L-Asparagine + L-Glutamate + H+ + Diphosphate | cytosol | 6.3.5.4 | k141_121_81 or k141_126_16 | -
Asparagine synthetase | L-Aspartate + ATP + Ammonium => AMP + L-Asparagine + H+ + Diphosphate | cytosol | 6.3.1.1, 6.3.5.4 | k141_126_16 or k141_19_100 or k141_64_14 | -
L-aspartate oxidase | L-Aspartate + H2O + O2 => Hydrogen peroxide + Ammonium + Oxaloacetate | cytosol | 1.4.3.16, 1.4.3.2 | k141_70_20 | -
L-aspartase | L-Aspartate => Fumarate + Ammonium | cytosol | 4.3.1.1 | k141_64_12 | -